One subsystem of Model Exported from COBRA Toolbox (emilpaulitz/PCM), a genome-scale metabolic model of Arabidopsis thaliana: 7 reactions and 6 genes.

1. chorismate hydroxymutase, EC 5.4.4.2
   2 H+, proton + Chorismate <=> Isochorismate  (chloroplast)
   Genes: ICS2 [At1g18870] or EDS16 [At1g74710]

2. 2-succinyl-5-enolpyruvyl-6-hydroxy-3-cyclohexene-1-carboxylate synthase, EC 2.2.1.9
   alpha-Ketoglutarate, 2-Oxoglutarate + 2 H+, proton + Isochorismate => CO2, carbon dioxide + 2-Succinyl-5-enolpyruvyl-6-hydroxy-3-cyclohexene-1-carboxylate  (chloroplast)
   Genes: At1g68890/At1g68900
   Note: Imported from aragem model, gpr from Uniprot

3. 2-succinyl-6-hydroxy-2,4-cyclohexadiene-1-carboxylate synthase, EC 4.2.99.20
   2-Succinyl-5-enolpyruvyl-6-hydroxy-3-cyclohexene-1-carboxylate => Pyruvate + H+, proton + (1R,6R)-6-Hydroxy-2-succinylcyclohexa-2,4-diene-1-carboxylate  (chloroplast)
   Genes: At1g68890/At1g68900
   Note: Imported from aragem model, gpr from Uniprot

4. O-succinylbenzoate:CoA ligase (AMP-forming), EC 6.2.1.26
   Adenosine 5-triphosphate + CoA + 3 H+, proton + 2-Succinylbenzoate => Diphosphate, Pyrophosphate + Adenosine 5-monophosphate + 2-Succinylbenzoyl-CoA  (chloroplast)
   Genes: AAE14 [At1g30520]
   Note: Imported from aragem model, gpr from Uniprot

5. 4-(2-carboxyphenyl)-4-oxobutanoyl-CoA dehydratase (cyclizing), EC 4.1.3.36
   2-Succinylbenzoyl-CoA => H2O, water + 1,4-Dihydroxy-2-naphthoyl-CoA  (chloroplast)
   Genes: GRMZM2G060156_T01.CDS or GRMZM2G060156_T02.CDS
   Note: Evidence and GPR from Uniprot or BRENDA

6. 1,4-dihydroxy-2-naphthoyl-CoA hydrolase, EC 3.1.2.28
   H2O, water + 1,4-Dihydroxy-2-naphthoyl-CoA <=> CoA + 4 H+, proton + 1,4-Dihydroxy-2-naphthoate  (chloroplast)
   Genes: unknown gene

7. (1R,6R)-6-hydroxy-2-succinylcyclohexa-2,4-diene-1-carboxylate hydrolyase (2-succinylbenzoate-forming), EC 4.2.1.113
   (1R,6R)-6-Hydroxy-2-succinylcyclohexa-2,4-diene-1-carboxylate => H2O, water + 2-Succinylbenzoate  (chloroplast)
   Genes: At1g68890/At1g68900
   Note: Imported from aragem model, gpr from Uniprot

Genes: ICS2, EDS16, At1g68890/At1g68900, AAE14, GRMZM2G060156_T01.CDS, GRMZM2G060156_T02.CDS

Subsystem: MetaCyc:2-carboxy-1,4-naphthoquinol biosynthesis